Path2Models BMID000000140738: Streptomycin biosynthesis
Organism: Yersinia pestis A1122
6 reactions and 7 genes.
The model assigns no subsystems; reactions are grouped by the KEGG pathway of their KEGG reaction, so a group may be only a fragment of its pathway. Arrows are two-way because the pipeline did not curate directions.

- H(+) + beta-D-glucose 6-phosphate(2-) + ADP ⇌ ATP + D-glucopyranose in the intracellular. ATP:D-glucose 6-phosphotransferase (EC 2.7.1.1, 2.7.1.2), encoded by A1122_11095.
- H2O + 1D-myo-inositol 3-phosphate(2-) ⇌ myo-inositol + phosphate in the intracellular. 1D-myo-Inositol 3-phosphate phosphohydrolase (EC 3.1.3.25), encoded by A1122_11820.
- H(+) + NADH(2-) + 2,4,6/3,5-pentahydroxycyclohexanone ⇌ myo-inositol + NAD(+) in the intracellular. myo-Inositol:NAD+ 2-oxidoreductase (EC 1.1.1.18), encoded by A1122_13215 or A1122_13220.
- H2O + dTDP-4-dehydro-6-deoxy-alpha-D-glucose ⇌ dTDP-alpha-D-glucose in the intracellular. dTDPglucose 4,6-hydro-lyase (EC 4.2.1.46), encoded by A1122_06500.
- H(+) + diphosphate(3-) + dTDP-alpha-D-glucose ⇌ H(+) + dTTP(3-) + alpha-D-glucose 1-phosphate(2-) in the intracellular. dTTP:alpha-D-glucose-1-phosphate thymidylyltransferase (EC 2.7.7.24, 2.7.7.33), encoded by A1122_06505.
- beta-D-glucose 6-phosphate(2-) ⇌ alpha-D-glucose 1-phosphate(2-) in the intracellular. alpha-D-Glucose 1-phosphate 1,6-phosphomutase (EC 5.4.2.2, 5.4.2.5), encoded by A1122_12645.

Genes: A1122_11095, A1122_11820, A1122_06500, A1122_06505, A1122_12645, A1122_13215, A1122_13220